putrescine degradation V in an organism or community that the file does not name
Subsystem of GCA_003697165.2 (dienerlab/2026_strain_course), a genome-scale metabolic model of an organism or community that the file does not name. It holds 3 reactions and 7 genes.

1. 3-aminopropanal:NAD+ oxidoreductase, EC 1.2.1.3
   2 H+ + NADH + beta-Alanine <=> H2O + NAD + 3-Aminopropanal  (cytosol)
   Genes: CP033092_2_1142 or CP033092_2_117 or CP033092_2_2327 or CP033092_2_2393 or CP033092_2_2416 or CP033092_2_2599 or CP033092_2_3471

2. 4-aminobutanal:NAD+ 1-oxidoreductase, EC 1.2.1.3
   H2O + NAD + 4-Aminobutanal => 2 H+ + NADH + GABA  (cytosol)
   Genes: CP033092_2_1142 or CP033092_2_117 or CP033092_2_2327 or CP033092_2_2393 or CP033092_2_2416 or CP033092_2_2599 or CP033092_2_3471

3. 1-pyrroline dehydrogenase, EC 1.2.1.19
   2 H2O + NAD + 1-Pyrroline => 2 H+ + NADH + GABA  (cytosol)
   Genes: CP033092_2_1142 or CP033092_2_117 or CP033092_2_2327 or CP033092_2_2393 or CP033092_2_2416 or CP033092_2_3471